AGORA 1.03 Collinsella tanakaei YIT 12063: Purine synthesis
Organism: Collinsella tanakaei YIT 12063
11 reactions and 9 genes.

reaction | equation | compartment | EC | gene rule | PMID
ADSL1r: adenylsuccinate lyase | N6-(1,2-Dicarboxyethyl)-AMP <=> AMP + Fumarate | cytosol | 4.3.2.2 | 742742.3.peg.1984 | -
ADSL2r: adenylosuccinate lyase | (S)-2-[5-Amino-1-(5-phospho-D-ribosyl)imidazole-4-carboxamido]succinate <=> 5-Amino-1-(5-Phospho-D-ribosyl)imidazole-4-carboxamide + Fumarate | cytosol | 4.3.2.2 | 742742.3.peg.1984 | -
AICART: Phosphoribosylaminoimidazolecarboxamide Formyltransferase | 10-Formyltetrahydrofolate + 5-Amino-1-(5-Phospho-D-ribosyl)imidazole-4-carboxamide <=> 5-Formamido-1-(5-phospho-D-ribosyl)imidazole-4-carboxamide + 5,6,7,8-Tetrahydrofolate | cytosol | 2.1.2.3 | 742742.3.peg.1178 | -
IMPC: IMP Cyclohydrolase | H2O + IMP <=> 5-Formamido-1-(5-phospho-D-ribosyl)imidazole-4-carboxamide | cytosol | 2.1.2.3, 3.5.4.10 | 742742.3.peg.1178 | -
GLUPRT: Glutamine Phosphoribosyldiphosphate Amidotransferase | L-glutamine + H2O + 5-Phospho-alpha-D-ribose 1-diphosphate => L-glutamate(1-) + Diphosphate + 5-Phospho-beta-D-ribosylamine | cytosol | 2.4.2.14 | 742742.3.peg.1799 | -
PRAGS: phosphoribosylglycinamide synthetase | ATP + Glycine + 5-Phospho-beta-D-ribosylamine => ADP + N1-(5-Phospho-D-ribosyl)glycinamide + H+ + phosphate | cytosol | - | 742742.3.peg.1813 | -
GARFTi: phosphoribosylglycinamide formyltransferase, irreversible | 10-Formyltetrahydrofolate + N1-(5-Phospho-D-ribosyl)glycinamide => N2-Formyl-N1-(5-phospho-D-ribosyl)glycinamide + H+ + 5,6,7,8-Tetrahydrofolate | cytosol | - | 742742.3.peg.1796 | -
PRFGS: Phosphoribosylformylglycinamidine Synthase | ATP + N2-Formyl-N1-(5-phospho-D-ribosyl)glycinamide + L-glutamine + H2O => ADP + 2-(Formamido)-N1-(5-phospho-D-ribosyl)acetamidine + L-glutamate(1-) + H+ + phosphate | cytosol | 6.3.5.3 | 742742.3.peg.2142 | -
PRAIS: phosphoribosylaminoimidazole synthase | ATP + 2-(Formamido)-N1-(5-phospho-D-ribosyl)acetamidine => ADP + 5-amino-1-(5-phospho-D-ribosyl)imidazole + 2 H+ + phosphate | cytosol | 6.3.3.1 | 742742.3.peg.1797 | -
AIRC4: Phosphoribosylaminoimidazole carboxylase | 5-amino-1-(5-phospho-D-ribosyl)imidazole + ATP + Bicarbonate => 5-amino-1-(5-phospho-D-ribosyl)imidazole-4-carboxylate + ADP + H+ + phosphate | cytosol | - | 742742.3.peg.1804 | -
PRASCSi: phosphoribosylaminoimidazolesuccinocarboxamide synthase | 5-amino-1-(5-phospho-D-ribosyl)imidazole-4-carboxylate + L-aspartate(1-) + ATP => (S)-2-[5-Amino-1-(5-phospho-D-ribosyl)imidazole-4-carboxamido]succinate + ADP + H+ + phosphate | cytosol | 6.3.2.6 | 742742.3.peg.1997 | -